One subsystem of 936153.3 (emmamglass/PATHGENN), a genome-scale metabolic model of Enterococcus faecalis 62: 4 reactions and 2 genes.
The model file names no subsystems; reactions are grouped by the subsystem or pathway that their identifiers have in BiGG, VMH, KEGG or MetaCyc, so a group may be only a fragment of its pathway.
Gene identifiers with a prefix, such as efl:EF62_0879, appear to be sequence matches in KEGG and can belong to other species.

- Glycochenodeoxycholate + H2O <-> Chenodiol + Glycine in the cytosol. Glycochenodeoxycholate amidohydrolase (EC 3.5.1.24), encoded by efl:EF62_0879 or fva:FV113G1_28320.
- Glycocholate + H2O <-> Cholate + Glycine in the cytosol. Glycocholate amidohydrolase (EC 3.5.1.24), encoded by efl:EF62_0879 or fva:FV113G1_28320.
- Taurocholate + H2O <-> Taurine + Cholate in the cytosol. Taurocholate amidohydrolase (EC 3.5.1.24), encoded by efl:EF62_0879 or fva:FV113G1_28320.
- Taurochenodeoxycholate + H2O <-> Taurine + Chenodiol in the cytosol. chenodeoxycholoyltaurine amidohydrolase (EC 3.5.1.24, 3.5.1.74), encoded by efl:EF62_0879 or fva:FV113G1_28320.

Subsystem: Primary bile acid biosynthesis